# De Novo Triacylglycerol Biosynthesis TG(a-21:0/a-15:0/22:0) (SMP0038281, PW039185)

Organism: Homo sapiens
Category: Metabolic

## Steps
1. NADH + Dihydroxyacetone phosphate + Hydrogen Ion => NAD + Glycerol 3-phosphate; catalyst: Glycerol-3-phosphate dehydrogenase [NAD(+)], cytoplasmic (GPD1)
2. Anteisoheneicosanoyl-CoA + Glycerol 3-phosphate => Coenzyme A + LPA(a-21:0/0:0); catalyst: Glycerol-3-phosphate acyltransferase 1, mitochondrial (GPAM)
3. Anteisopentadecanoyl-CoA + LPA(a-21:0/0:0) => Coenzyme A + PA(a-21:0/a-15:0); catalyst: 1-acyl-sn-glycerol-3-phosphate acyltransferase alpha (AGPAT1)
4. Water + PA(a-21:0/a-15:0) => DG(a-21:0/a-15:0/0:0) + Phosphate; catalyst: Phosphatidate phosphatase LPIN1 (LPIN1)
5. DG(a-21:0/a-15:0/0:0) + Docosanoyl-CoA => Coenzyme A + TG(a-21:0/a-15:0/22:0); catalyst: Diacylglycerol O-acyltransferase 1 (DGAT1)

## Linked pathways
Glycolysis via Dihydroxyacetone phosphate

## Proteins
Glycerol-3-phosphate acyltransferase 1, mitochondrial (GPAM, Q9HCL2); Glycerol-3-phosphate dehydrogenase [NAD(+)], cytoplasmic (GPD1, P21695); 1-acyl-sn-glycerol-3-phosphate acyltransferase alpha (AGPAT1, Q99943); Diacylglycerol O-acyltransferase 1 (DGAT1, O75907); Phosphatidate phosphatase LPIN1 (LPIN1, Q14693)

## Metabolites
Anteisoheneicosanoyl-CoA; Anteisopentadecanoyl-CoA; Coenzyme A; DG(a-21:0/a-15:0/0:0); Dihydroxyacetone phosphate; Docosanoyl-CoA; Glycerol 3-phosphate; Hydrogen Ion; LPA(a-21:0/0:0); NAD; NADH; PA(a-21:0/a-15:0); Phosphate; TG(a-21:0/a-15:0/22:0); Water

## Description
A triglyceride (TG, triacylglycerol, TAG, or triacylglyceride) is an ester derived from glycerol and three fatty acids. Triglycerides are the main constituents of body fat in humans and other animals, as well as vegetable fat. They are also present in the blood to enable the bidirectional transference of adipose fat and blood glucose from the liver, and are a major component of human skin oils. (Wikipedia) De novo biosynthesis of triglycerides is also known as the phosphatidic acid pathway, and it is mainly associated with the liver and adipose tissue. All membrane-localized enzymes are coloured dark green in the image. First, dihydroxyacetone phosphate (or glycerone phosphate) from glycolysis is used by the cytosolic enzyme glycerol-3-phosphate dehydrogenase [NAD(+)] to synthesize sn-glycerol 3-phosphate. Second, the mitochondrial outer membrane enzyme glycerol-3-phosphate acyltransferase esterifies an acyl-group to the sn-1 position of sn-glycerol 3-phosphate to form 1-acyl-sn-glycerol 3-phosphate (lysophosphatidic acid or LPA). The next three steps are localized to the endoplasmic reticulum membrane. The enzyme 1-acyl-sn-glycerol-3-phosphate acyltransferase converts LPA into phosphatidic acid (1,2-diacyl-sn-glycerol 3-phosphate) by esterifying an acyl-group to the sn-2 position of the glycerol backbone. Next, magnesium-dependent phosphatidate phosphatase catalyzes the conversion of phosphatidic acid into diacylglycerol. Last, the enzyme diacylglycerol O-acyltransferase synthesizes triacylglycerol from diacylglycerol and a fatty acyl-CoA.

## References
PMID 18238778, PMID 21873652, PMID 16214399, PMID 8944226, PMID 24549054, PMID 7772607, PMID 14702039, PMID 17974005